Path2Models BMID000000142593: Citrate cycle (TCA cycle)
Organism: Brucella melitensis NI
26 reactions and 34 genes.
The model assigns no subsystems; reactions are grouped by the KEGG pathway of their KEGG reaction, so a group may be only a fragment of its pathway. Arrows are two-way because the pipeline did not curate directions.

1. oxalosuccinate carboxy-lyase (2-oxoglutarate-forming), EC 1.1.1.41, 1.1.1.42, 4.1.1.-
   H(+) + oxalatosuccinate(3-) ⇌ CO(2) + 2-oxoglutarate  (intracellular)
   Genes: BMNI_I1166

2. R00621, EC 1.2.4.2
   2 H(+) + 2-oxoglutarate + Thiamine diphosphate ⇌ CO(2) + 3-Carboxy-1-hydroxypropyl-ThPP  (intracellular)
   Genes: BMNI_I1830 or BMNI_I1097 or BMNI_I1825 or BMNI_I1829 or BMNI_II0492

3. R03316, EC 1.2.4.2
   [Dihydrolipoyllysine-residue succinyltransferase] S-succinyldihydrolipoyllysine + Thiamine diphosphate ⇌ 3-Carboxy-1-hydroxypropyl-ThPP + Enzyme N6-(lipoyl)lysine  (intracellular)
   Genes: BMNI_I1830 or BMNI_I1097 or BMNI_I1825 or BMNI_I1829 or BMNI_II0492

4. R03270, EC 1.2.4.1
   H(+) + [Dihydrolipoyllysine-residue acetyltransferase] S-acetyldihydrolipoyllysine + Thiamine diphosphate ⇌ 2-Hydroxyethyl-ThPP + Enzyme N6-(lipoyl)lysine  (intracellular)
   Genes: BMNI_I1099 or BMNI_I1100 or BMNI_I1097 or BMNI_I1098 or BMNI_I1825 or BMNI_II0035 or BMNI_II0492 or BMNI_II1024

5. pyruvate:thiamin diphosphate acetaldehydetransferase (decarboxylating), EC 1.2.4.1, 2.2.1.6, 4.1.1.1
   H(+) + H(+) + pyruvate + Thiamine diphosphate ⇌ CO(2) + 2-Hydroxyethyl-ThPP  (intracellular)
   Genes: BMNI_I1099 or BMNI_I1100 or BMNI_I1343 or BMNI_I1344 or BMNI_II0886 or BMNI_I1097 or BMNI_I1098 or BMNI_I1825 or BMNI_II0035 or BMNI_II0492 or BMNI_II1024

6. ATP:oxaloacetate carboxy-lyase (transphosphorylating;phosphoenolpyruvate-forming), EC 4.1.1.49
   CO(2) + ADP + phosphoenolpyruvate ⇌ ATP + oxaloacetate  (intracellular)
   Genes: BMNI_I1991

7. acetyl-CoA:oxaloacetate C-acetyltransferase (thioester-hydrolysing), EC 2.3.3.1, 2.3.3.3, 4.1.3.7
   H2O + acetyl-CoA(4-) + oxaloacetate ⇌ H(+) + CoA + citrate  (intracellular)
   Genes: BMNI_I1118 or BMNI_II0160 or BMNI_II0820

8. citrate hydro-lyase (cis-aconitate-forming), EC 4.2.1.3, 4.2.1.4
   H2O + cis-aconitate(3-) ⇌ citrate  (intracellular)
   Genes: BMNI_I0091

9. acetyl-CoA:oxaloacetate C-acetyltransferase [(pro-S)-carboxymethyl-forming, ADP-phosphorylating], EC 2.3.3.8, 4.1.3.6
   CoA + citrate + ATP ⇌ acetyl-CoA(4-) + oxaloacetate + ADP + phosphate  (intracellular)
   Genes: BMNI_I1118 or BMNI_II0160 or BMNI_II0820

10. acetyl-CoA:enzyme N6-(dihydrolipoyl)lysine S-acetyltransferase, EC 2.3.1.12
   dihydrolipoylprotein + acetyl-CoA(4-) ⇌ CoA + [Dihydrolipoyllysine-residue acetyltransferase] S-acetyldihydrolipoyllysine  (intracellular)
   Genes: BMNI_I1098 or BMNI_II0035 or BMNI_II1024 or BMNI_I1097 or BMNI_I1099 or BMNI_I1100 or BMNI_I1825 or BMNI_II0492

11. pyruvate:ferredoxin 2-oxidoreductase (CoA-acetylating), EC 1.2.7.-, 1.2.7.1
   H(+) + CO(2) + reduced ferredoxin + acetyl-CoA(4-) ⇌ CoA + oxidized ferredoxin + pyruvate  (intracellular)
   Genes: BMNI_I1097 or BMNI_I1098 or BMNI_I1099 or BMNI_I1100 or BMNI_I1825 or BMNI_II0035 or BMNI_II0492 or BMNI_II1024

12. 2-oxoglutarate:ferredoxin oxidoreductase (decarboxylating), EC 1.2.7.3
   2 H(+) + CO(2) + 2 reduced ferredoxin + succinyl-CoA(5-) ⇌ CoA + 2 oxidized ferredoxin + 2-oxoglutarate  (intracellular)
   Genes: BMNI_I1097 or BMNI_I1825 or BMNI_I1829 or BMNI_I1830 or BMNI_II0492

13. Isocitrate:NAD+ oxidoreductase (decarboxylating), EC 1.1.1.286, 1.1.1.41
   NAD(+) + isocitrate(3-) ⇌ NADH(2-) + CO(2) + 2-oxoglutarate  (intracellular)
   Genes: BMNI_I1166

14. GTP:oxaloacetate carboxy-lyase (adding GTP;phosphoenolpyruvate-forming), EC 4.1.1.32
   H(+) + oxaloacetate + GTP ⇌ CO(2) + GDP(2-) + phosphoenolpyruvate  (intracellular)
   Genes: BMNI_I1991

15. ITP:oxaloacetate carboxy-lyase (adding ITP; phosphoenolpyruvate-forming), EC 4.1.1.32, 4.1.1.49
   H(+) + CO(2) + phosphoenolpyruvate + IDP ⇌ ITP(3-) + oxaloacetate  (intracellular)
   Genes: BMNI_I1991

16. Succinate:CoA ligase (IDP-forming), EC 6.2.1.4
   H(+) + phosphate + IDP + succinyl-CoA(5-) ⇌ CoA + succinate(2-) + ITP(3-)  (intracellular)
   Genes: BMNI_I1831 or BMNI_I1832

17. Succinate:CoA ligase (ADP-forming), EC 6.2.1.4, 6.2.1.5
   ADP + phosphate + succinyl-CoA(5-) ⇌ CoA + succinate(2-) + ATP  (intracellular)
   Genes: BMNI_I1831 or BMNI_I1832

18. Succinate:CoA ligase (GDP-forming), EC 6.2.1.4
   H(+) + CoA + succinate(2-) + GTP ⇌ GDP(2-) + phosphate + succinyl-CoA(5-)  (intracellular)
   Genes: BMNI_I1831 or BMNI_I1832

19. succinyl-CoA:enzyme N6-(dihydrolipoyl)lysine S-succinyltransferase, EC 2.3.1.61
   dihydrolipoylprotein + succinyl-CoA(5-) ⇌ CoA + [Dihydrolipoyllysine-residue succinyltransferase] S-succinyldihydrolipoyllysine  (intracellular)
   Genes: BMNI_I1829 or BMNI_I1097 or BMNI_I1825 or BMNI_I1830 or BMNI_II0492

20. Succinate:ubiquinone oxidoreductase, EC 1.3.5.1
   succinate(2-) + Ubiquinone ⇌ Ubiquinol + fumarate(2-)  (intracellular)
   Genes: BMNI_I1807 or BMNI_I1808 or BMNI_I1809 or BMNI_I1810

21. (S)-malate hydro-lyase (fumarate-forming), EC 4.2.1.2
   H2O + fumarate(2-) ⇌ (S)-malate  (intracellular)
   Genes: BMNI_I0942 or BMNI_II0186

22. (S)-malate:NAD+ oxidoreductase, EC 1.1.1.299, 1.1.1.37, 1.1.1.38
   H(+) + NADH(2-) + oxaloacetate ⇌ NAD(+) + (S)-malate  (intracellular)
   Genes: BMNI_I1833

23. enzyme N6-(dihydrolipoyl)lysine:NAD+ oxidoreductase, EC 1.8.1.4
   H(+) + NADH(2-) + Enzyme N6-(lipoyl)lysine ⇌ dihydrolipoylprotein + NAD(+)  (intracellular)
   Genes: BMNI_I1097 or BMNI_I1825 or BMNI_II0492 or BMNI_I1829 or BMNI_I1830 or BMNI_II0033 or BMNI_II0489 or BMNI_II0490 or BMNI_II0491 or BMNI_II1026 or BMNI_I1098 or BMNI_I1099 or BMNI_I1100 or BMNI_II0035 or BMNI_II1024

24. Pyruvate:carbon-dioxide ligase (ADP-forming), EC 6.4.1.1
   pyruvate + ATP + bicarbonate ⇌ H(+) + oxaloacetate + ADP + phosphate  (intracellular)
   Genes: BMNI_I1706

25. Isocitrate:NADP+ oxidoreductase, EC 1.1.1.42
   H(+) + oxalatosuccinate(3-) + NADPH ⇌ NADP(+) + isocitrate(3-)  (intracellular)
   Genes: BMNI_I1166

26. isocitrate hydro-lyase (cis-aconitate-forming), EC 4.2.1.3
   H2O + cis-aconitate(3-) ⇌ isocitrate(3-)  (intracellular)
   Genes: BMNI_I0091